Valine, leucine, and isoleucine metabolism in Salmonella enterica subsp enterica serovar Enteritidis str 18569
Subsystem of AGORA2 Salmonella enterica subsp enterica serovar Enteritidis str 18569, a genome-scale metabolic model of Salmonella enterica subsp enterica serovar Enteritidis str 18569, version 2.01. It holds 34 reactions and 41 genes.

1. acyl-CoA dehydrogenase (Isobutiryl-CoA) (ACOADH2), EC 1.3.8.1
   2 isobutyryl-CoA(4-) + O2 -> 2 2-Methylprop-2-enoyl-CoA + 2 H2O  (cytosol)
   Genes: SEE18569_RS17490
   MetaNetX MNXR428

2. 2-Methylpropanoyl-coa[c]:(acceptor) 2,3-oxidoreductase (IBCOAMPO), EC 1.3.8.1, 1.3.8.7, 1.3.99.12
   FAD + isobutyryl-CoA(4-) <-> 2-Methylprop-2-enoyl-CoA + FADH2  (cytosol)
   Genes: SEE18569_RS14840
   MetaNetX MNXR81485

3. (2S)-alpha-Leucine 2,3-aminomutase (ALAM)
   L-leucine <-> (3R)-beta-Leucine  (cytosol)
   Genes: SEE18569_RS07080

4. dihydroxy-acid dehydratase (2,3-dihydroxy-3-methylbutanoate) (DHAD1), EC 4.2.1.9
   (R)-2,3-Dihydroxy-3-methylbutanoate -> 3-methyl-2-oxobutanoate + H2O  (cytosol)
   Genes: 696867.3.3130.peg or 696867.3.959.peg
   MetaNetX MNXR68691

5. 3-methyl-2-oxobutanoate synthase (3MOBS), EC 2.3.3.13, 4.1.3.12
   3-Carboxy-3-hydroxy-4-methylpentanoate + CoA + H+ <-> 3-methyl-2-oxobutanoate + Acetyl-CoA + H2O  (cytosol)
   Genes: 696867.3.711.peg
   MetaNetX MNXR3135

6. Valine Transaminase (VALTA), EC 2.6.1.42, 2.6.1.6
   2-Oxoglutarate + L-valine <-> 3-methyl-2-oxobutanoate + L-glutamate  (cytosol)
   Genes: 696867.3.958_18.peg
   KEGG R01214; MetaNetX MNXR96230

7. Valine-pyruvate aminotransferase, reversible (VPAMTr), EC 2.6.1.66
   Pyruvate + L-valine <-> 3-methyl-2-oxobutanoate + L-alanine  (cytosol)
   Genes: 696867.3.2804.peg
   MetaNetX MNXR5342

8. Isoleucine Transaminase (ILETA), EC 2.6.1.42
   2-Oxoglutarate + L-isoleucine <-> 3-methyl-2-oxopentanoate + L-glutamate  (cytosol)
   Genes: 696867.3.958_18.peg
   Rhea 24804; KEGG R02199; MetaNetX MNXR96228

9. 2-oxoisovalerate dehydrogenase (acylating; 3-methyl-2-oxopentanoate) (OIVD3), EC 1.2.1.25
   3-methyl-2-oxopentanoate + CoA + NAD+ -> 2-methylbutanoyl-CoA(4-) + CO2 + NADH  (cytosol)
   MetaNetX MNXR79602

10. (S)-2-methylbutanoyl-coa[c]:acceptor 2,3-oxidoreductase (2MECOAOX), EC 1.3.8.1, 1.3.8.7, 1.3.99.12
   2-methylbutanoyl-CoA(4-) + FAD <-> 2-methylcrotonoyl-CoA(4-) + FADH2  (cytosol)
   Genes: SEE18569_RS14840
   MetaNetX MNXR81481

11. (S)-2-methylbutanoyl-CoA:oxygen 2,3-oxidoreductase (ACOAD20), EC 1.3.8.1
   2 2-methylbutanoyl-CoA(4-) + O2 -> 2 2-methylcrotonoyl-CoA(4-) + 2 H2O  (cytosol)
   Genes: SEE18569_RS17490
   MetaNetX MNXR79601

12. Leucine Transaminase (LEUTA), EC 2.6.1.42, 2.6.1.6, 2.6.1.67
   2-Oxoglutarate + L-leucine <-> 4-methyl-2-oxopentanoate + L-glutamate  (cytosol)
   Genes: 696867.3.958_18.peg
   Rhea 18324; KEGG R01090; MetaNetX MNXR96229

13. 2-oxoisovalerate dehydrogenase (acylating; 4-methyl-2-oxopentaoate) (OIVD1r), EC 1.2.1.25
   4-methyl-2-oxopentanoate + CoA + NAD+ <-> CO2 + Isovaleryl-CoA + NADH  (cytosol)
   MetaNetX MNXR3955

14. 3 hydroxyisobutyrate dehydrogenase (HIBD), EC 1.1.1.31
   3-hydroxy-2-methylpropanoate + NAD+ -> 2-methyl-3-oxopropanoate + H+ + NADH  (cytosol)
   Genes: WP_000206958.1 or (SEE18569_RS21995 or SEE18569_RS06685) or WP_000206958.1
   MetaNetX MNXR2960

15. (2R,3S)-3-methylmalate:NAD+ oxidoreductase (IPMD2)
   D-erythro-3-Methylmalate + NAD+ -> 2-Oxobutanoate + CO2 + NADH  (cytosol)
   Genes: 696867.3.710.peg

16. (S)-2-Aceto-2-hydroxybutanoate pyruvate-lyase (carboxylating) (ACHBPL), EC 2.2.1.6
   2-Oxobutanoate + Hydroxy ethyl Thiamin diphosphate <-> (S)-2-Aceto-2-hydroxybutanoate + Thiamine diphosphate  (cytosol)
   Genes: 696867.3.227_6.peg or 696867.3.228_7.peg or 696867.3.713_6.peg or 696867.3.714_7.peg or 696867.3.956_6.peg or 696867.3.957_7.peg
   MetaNetX MNXR79679

17. (S)-2-Aceto-2-hydroxybutanoate isomerase (2AHBUTI), EC 1.1.1.86, 5.4.99.3
   (S)-2-Aceto-2-hydroxybutanoate <-> (R)-3-Hydroxy-3-methyl-2-oxopentanoate  (cytosol)
   Genes: (SEE18569_RS22340 or WP_000024943.1) or (SEE18569_RS22340 or WP_000024943.1)
   MetaNetX MNXR76597

18. (R)-2,3-Dihydroxy-3-methylpentanoate:NADP+ oxidoreductase (23DHMPO), EC 1.1.1.86
   (R)-2,3-Dihydroxy-3-methylpentanoate + NADP+ <-> (R)-3-Hydroxy-3-methyl-2-oxopentanoate + H+ + NADPH  (cytosol)
   Genes: (WP_000024943.1 or SEE18569_RS22340) or (WP_000024943.1 or SEE18569_RS22340)
   MetaNetX MNXR83171

19. ketol-acid reductoisomerase (2-Acetolactate) (KARA2), EC 1.1.1.86
   (S)-2-Aceto-2-hydroxybutanoate + H+ + NADPH <-> (R)-2,3-Dihydroxy-3-methylpentanoate + NADP+  (cytosol)
   Genes: 696867.3.964.peg

20. Dihydroxy-acid dehydratase (2,3-dihydroxy-3-methylpentanoate) (DHAD2), EC 4.2.1.9
   (R)-2,3-Dihydroxy-3-methylpentanoate -> 3-methyl-2-oxopentanoate + H2O  (cytosol)
   Genes: 696867.3.3130.peg or 696867.3.959.peg
   MetaNetX MNXR79704

21. pyruvatethiamin diphosphate acetaldehydetransferase (ACLS_a), EC 2.2.1.6
   H+ + Pyruvate + Thiamine diphosphate -> CO2 + Hydroxy ethyl Thiamin diphosphate  (cytosol)
   Genes: SEE18569_RS06570 or ((SEE18569_RS18390 or SEE18569_RS00225 or SEE18569_RS22380) and (SEE18569_RS00230 or SEE18569_RS22375 or WP_001563086.1 or SEE18569_RS18385)) or (SEE18569_RS18200 or WP_000003851.1) or WP_000168439.1 or SEE18569_RS06570
   MetaNetX MNXR73600

22. 2-Acetolactate pyruvate-lyase (carboxylating) (ACLS_b), EC 2.2.1.6
   (S)-2-Acetolactate + Thiamine diphosphate <-> Hydroxy ethyl Thiamin diphosphate + Pyruvate  (cytosol)
   Genes: 696867.3.227_6.peg or 696867.3.228_7.peg or 696867.3.713_6.peg or 696867.3.714_7.peg or 696867.3.956_6.peg or 696867.3.957_7.peg
   MetaNetX MNXR70454

23. acetolactate synthase (ACLS), EC 2.2.1.6
   H+ + 2 Pyruvate -> (S)-2-Acetolactate + CO2  (cytosol)
   Genes: WP_000168439.1
   MetaNetX MNXR68259

24. (S)-2-Acetolactate isomerase (ALACI), EC 5.4.99.3, 1.1.1.86
   (S)-2-Acetolactate <-> 2-Oxo-3-hydroxyisovalerate  (cytosol)
   Genes: 696867.3.964.peg
   MetaNetX MNXR74397

25. ketol-acid reductoisomerase (2,3-dihydroxy-3-methylbutanoate) (KARA3), EC 1.1.1.86
   (R)-2,3-Dihydroxy-3-methylbutanoate + NADP+ <-> 2-Oxo-3-hydroxyisovalerate + H+ + NADPH  (cytosol)
   Genes: 696867.3.964.peg
   MetaNetX MNXR74267

26. ketol-acid reductoisomerase (2,3-dihydroxy-3-methylbutanoate) (KARA1), EC 1.1.1.86
   (R)-2,3-Dihydroxy-3-methylbutanoate + NADP+ <-> (S)-2-Acetolactate + H+ + NADPH  (cytosol)
   Genes: 696867.3.964.peg
   MetaNetX MNXR69294

27. Lipoamide synthase (LPAMS), EC 1.2.4.1
   S-Acetyldihydrolipoamide + Thiamine diphosphate -> Hydroxy ethyl Thiamin diphosphate + lipoamide  (cytosol)
   Genes: WP_000003851.1 or SEE18569_RS18200
   MetaNetX MNXR79609

28. 3-isopropylmalate dehydrogenase (EC 1.1.1.85) (IPMDr)
   3-Carboxy-2-hydroxy-4-methylpentanoate + NAD+ <-> 3-Carboxy-4-methyl-2-oxopentanoate + H+ + NADH  (cytosol)
   Genes: 696867.3.710.peg
   MetaNetX MNXR3132

29. 2-Oxo-4-methyl-3-carboxypentanoate decarboxylation (OMCDC), EC 1.1.1.85
   3-Carboxy-4-methyl-2-oxopentanoate + H+ -> 4-methyl-2-oxopentanoate + CO2  (cytosol)
   MetaNetX MNXR3962

30. 3-isopropylmalate dehydratase (IPPMIa), EC 4.2.1.33
   3-Carboxy-2-hydroxy-4-methylpentanoate <-> 2-Isopropylmaleate + H2O  (cytosol)
   Genes: 696867.3.1245_15.peg or 696867.3.1246_16.peg or 696867.3.708_16.peg or 696867.3.709_15.peg
   MetaNetX MNXR3134

31. 2-isopropylmalate hydratase (IPPMIb), EC 4.2.1.33
   2-Isopropylmaleate + H2O <-> 3-Carboxy-3-hydroxy-4-methylpentanoate  (cytosol)
   Genes: 696867.3.1245_15.peg or 696867.3.1246_16.peg or 696867.3.708_16.peg or 696867.3.709_15.peg
   MetaNetX MNXR3133

32. 2-Methylacetyl-CoA thiolase (MACCOAT), EC 2.3.1.16
   2-methylacetoacetyl-CoA(4-) + CoA -> Acetyl-CoA + Propanoyl-CoA  (cytosol)
   Genes: WP_000438783.1 or SEE18569_RS06680 or SEE18569_RS22000 or WP_001248128.1
   MetaNetX MNXR342

33. (2R,3S)-2-methylmalyl-CoA hydro-lyase (2-methylfumaryl-CoA-forming) (MMCOAHL)
   L-erythro-3-Methylmalyl-CoA <-> H2O + H+ + Mesaconyl-CoA  (cytosol)
   Genes: SEE18569_RS21995 or SEE18569_RS06685

34. methylmalonate-semialdehyde dehydrogenase (propanol) (MMSAD2), EC 1.2.1.27
   CoA + NAD+ + Propanal -> H+ + NADH + Propanoyl-CoA  (cytosol)
   Genes: SEE18569_RS08325
   MetaNetX MNXR3606